iSynCJ816-glu (hongzhonglu/AlphaGEM): Ubiquinone and other pterpenoids biosynthesis
Organism: an organism or community that the file does not name
6 reactions and 4 genes.
The model file names no subsystems; reactions are grouped by the subsystem or pathway that their identifiers have in BiGG, VMH, KEGG or MetaCyc, so a group may be only a fragment of its pathway.

1. Homogenitisate phytyltransferase (rhea_37975_c), EC 2.5.1.115
   H+ + Homogentisate C8H7O4 + Phytyl diphosphate -> 2-Methyl-6-phytylquinol + CO2 + Diphosphate  (cytosol)
   Genes: SGL_RS08065
   Rhea 37975, 37978; KEGG R07500; MetaNetX MNXR100629

2. Tocopherol cyclase (d) (rhea_37987_c), EC 5.5.1.24
   2-Methyl-6-phytylquinol <-> Delta-Tocopherol  (cytosol)
   Genes: SGL_RS08070
   Rhea 37987, 37988; KEGG R07503; MetaNetX MNXR104747

3. Tocopherol O-methyltransferase(2) (rhea_37991_c), EC 2.1.1.95
   S-Adenosyl-L-methionine + Delta-Tocopherol <-> S-Adenosyl-L-homocysteine + Beta-Tocopherol + H+  (cytosol)
   Genes: SGL_RS15350
   Rhea 37991, 37993; KEGG R07504; MetaNetX MNXR104911

4. Tocopherol O-methyltransferase (rhea_24012_c), EC 2.1.1.95
   S-Adenosyl-L-methionine + Gamma-Tocopherol <-> S-Adenosyl-L-homocysteine + Alpha-Tocopherol + H+  (cytosol)
   Genes: SGL_RS15350
   Rhea 24014, 24013; KEGG R07236; MetaNetX MNXR104912

5. 2-methyl-6-phytylbenzoquinone methyltransferase (rhea_37979_c), EC 2.1.1.295
   2-Methyl-6-phytylquinol + S-Adenosyl-L-methionine <-> 2,3-Dimethyl-5-phytylquinol + S-Adenosyl-L-homocysteine + H+  (cytosol)
   Genes: SGL_RS11800
   Rhea 37981, 37982; KEGG R07501; MetaNetX MNXR101716

6. Tocopherol cyclase (g) (rhea_37983_c), EC 5.5.1.24
   2,3-Dimethyl-5-phytylquinol <-> Gamma-Tocopherol  (cytosol)
   Genes: SGL_RS08070
   Rhea 37985, 37984; KEGG R07502; MetaNetX MNXR104748